One subsystem of RA7 (SystemsBioinformatics/pub-data), a genome-scale metabolic model of Pseudomonas putida KT2440: 5 reactions and 9 genes.

1. succinyl-CoA synthetase;succinyl-CoA synthetase (ADP-forming);succinyl-CoA ligase;succinate-CoA ligase;Succinyl-CoA ligase, EC 6.2.1.5
   ATP + CoA + succinate ⇌ ADP + phosphate + succinyl-CoA  (system)
   Genes: PP_4185 or PP_4186

2. malate dehydrogenase;malate dehydrogenase (NAD);malate dehydrogenase (NAD-linked), EC 1.1.1.37
   (S)-malate + NAD+ ⇌ NADH + oxaloacetate + H+  (system)
   Genes: PP_0654

3. fumarase;fumarase B;fumarate hydratase;fumarase C;;fumarase A, EC 4.2.1.2
   (S)-malate ⇌ fumarate + H2O  (system)
   Genes: PP_0897 or PP_0944 or PP_1755

4. aconitase;citrate hydro-lyase (cis-aconitate-forming);aconitate hydratase;citrate dehydratase;Cytoplasmic aconitate hydratase
   citrate ⇌ cis-aconitate + H2O  (system)
   Genes: PP_2112 or PP_2336 or PP_2339

5. aconitate hydratase;D-threo-isocitrate hydro-lyase (cis-aconitate-forming);aconitase
   cis-aconitate + H2O ⇌ D-threo-isocitrate  (system)
   Genes: PP_2112 or PP_2336 or PP_2339

Subsystem: reductive TCA cycle II